Cardiolipin Biosynthesis CL(15:0/i-19:0/21:0/25:0) (SMP0205456)

Organism: Homo sapiens
Category: Metabolite Pathway / Metabolic

Description
Cardiolipin (CL) is an important component of the inner mitochondrial membrane where it constitutes about 20% of the total lipid composition. It is essential for the optimal function of numerous enzymes that are involved in mitochondrial energy metabolism (Wikipedia). Cardiolipin biosynthesis occurs mainly in the mitochondria, but there also exists an alternative synthesis route for CDP-diacylglycerol that takes place in the endoplasmic reticulum. This second route may supplement this pathway. All membrane-localized enzymes are coloured dark green in the image. First, dihydroxyacetone phosphate (or glycerone phosphate) from glycolysis is used by the cytosolic enzyme glycerol-3-phosphate dehydrogenase [NAD(+)] to synthesize sn-glycerol 3-phosphate. Second, the mitochondrial outer membrane enzyme glycerol-3-phosphate acyltransferase esterifies an acyl-group to the sn-1 position of sn-glycerol 3-phosphate to form 1-acyl-sn-glycerol 3-phosphate (lysophosphatidic acid or LPA). Third, the enzyme 1-acyl-sn-glycerol-3-phosphate acyltransferase converts LPA into phosphatidic acid (PA or 1,2-diacyl-sn-glycerol 3-phosphate) by esterifying an acyl-group to the sn-2 position of the glycerol backbone. PA is then transferred to the inner mitochondrial membrane to continue cardiolipin synthesis. Fourth, magnesium-dependent phosphatidate cytidylyltransferase catalyzes the conversion of PA into CDP-diacylglycerol. Fifth, CDP-diacylglycerol--glycerol-3-phosphate 3-phosphatidyltransferase synthesizes phosphatidylglycerophosphate (PGP). Sixth, phosphatidylglycerophosphatase and protein-tyrosine phosphatase dephosphorylates PGP to form phosphatidylglycerol (PG). Last, cardiolipin synthase catalyzes the synthesis of cardiolipin by transferring a phosphatidyl group from a second CDP-diacylglycerol to PG. It requires a divalent metal cation cofactor.

References
PMID 16678169, PMID 21173190, PMID 22409430, PMID 18238778, PMID 16460752, PMID 24549054, PMID 7772607, PMID 14702039, PMID 17974005